GCA_010120595.1 (dienerlab/2026_strain_course): S-adenosyl-L-methionine salvage I
Organism: an organism or community that the file does not name
10 reactions and 4 genes.

1. S-Adenosyl-L-homocysteine homocysteinylribohydrolase (rxn00143_c0), EC 3.2.2.9
   H2O + S-Adenosyl-homocysteine <=> Adenine + S-Ribosylhomocysteine  (cytosol)
   Genes: CP038020_1_1084

2. Methylthioadenosine methylthioribohydrolase (rxn01021_c0), EC 3.2.2.9
   H2O + 5-Methylthioadenosine <=> Adenine + 5-Methylthio-D-ribose  (cytosol)
   Genes: CP038020_1_1084

3. 5'-deoxyadenosine nuclosidase (rxn08013_c0), EC 3.2.2.9
   H2O + 5'-Deoxyadenosine <=> Adenine + 5'-deoxyribose  (cytosol)
   Genes: CP038020_1_1084

4. 5'-deoxyadenosine nuclosidase (rxn13649_c0), EC 3.2.2.9
   H2O + 5'-Deoxyadenosine <=> Adenine + 5-Deoxy-D-ribose  (cytosol)
   Genes: CP038020_1_1084

5. S-(5-deoxy-D-ribos-5-yl)-L-homocysteine homocysteine-lyase (rxn00955_c0), EC 4.4.1.21
   H2O + S-Ribosylhomocysteine <=> Homocysteine + D-Ribose  (cytosol)
   Genes: CP038020_1_857

6. 5-Methyltetrahydropteroyltri-L-glutamate:L-homocysteine S-methyltransferase (rxn03052_c0), EC 2.1.1.14
   Homocysteine + 5-Methyltetrahydropteroyltri-L-glutamate => L-Methionine + Tetrahydropteroyltri-L-glutamate  (cytosol)
   Genes: CP038020_1_1356

7. ATP:L-methionine S-adenosyltransferase (rxn00126_c0), EC 2.5.1.6
   H2O + ATP + L-Methionine => PPi + Phosphate + H+ + S-Adenosyl-L-methionine  (cytosol)
   Genes: CP038020_1_1701

8. 5-methyltetrahydropteroyltri-L-glutamate:L-selenohomocysteine Se-methyltransferase (rxn16206_c0), EC 2.1.1.14
   5-Methyltetrahydropteroyltri-L-glutamate + Selenohomocysteine <=> Tetrahydropteroyltri-L-glutamate + Selenomethionine  (cytosol)
   Genes: CP038020_1_1356

9. ATP:L-selenomethione S-adenosyltransferase (rxn03264_c0), EC 2.5.1.6
   H2O + ATP + Selenomethionine => PPi + Phosphate + H+ + Se-Adenosylselenomethionine  (cytosol)
   Genes: CP038020_1_1701

10. S-ribosylhomocysteine lyase (rxn05958_c0), EC 4.4.1.21
   S-Ribosylhomocysteine <=> Homocysteine + 4-5-dihydroxy-2-3-pentanedione  (cytosol)
   Genes: CP038020_1_857

Genes: CP038020_1_1701, CP038020_1_1084, CP038020_1_857, CP038020_1_1356